# Chloroalkane and chloroalkene degradation - Salinibacter ruber M8
KEGG pathway srm00625
Organism: Salinibacter ruber M8 (Prokaryotes > Bacteria > Rhodothermota > Salinibacter)
Projected from a reference pathway through KEGG orthologs, so not all of it need apply to this organism.
Class: Metabolism > Xenobiotics biodegradation and metabolism

## Reactions
- Chloroacetaldehyde => Chloroacetic acid. Chloroacetaldehyde + NAD+ + H2O <=> Chloroacetic acid + NADH + H+ (R05286, EC 1.2.1.3). Catalysed by aldehyde dehydrogenase (NAD+): SRM_01418, aldH (SRM_01649).
- Chloroacetic acid => Glycolate. Chloroacetic acid + H2O <=> Glycolate + Hydrochloric acid (R05287, EC 3.8.1.2). Catalysed by 2-haloacid dehalogenase: dehII (SRM_01449).
- trans-3-Chloro-2-propene-1-ol => trans-3-Chloroallyl aldehyde. trans-3-Chloro-2-propene-1-ol + NAD+ <=> trans-3-Chloroallyl aldehyde + NADH + H+ (R05233, EC 1.1.1.1). Catalysed by alcohol dehydrogenase: adh (SRM_00890).
- trans-3-Chloroallyl aldehyde => trans-3-Chloroacrylic acid. trans-3-Chloroallyl aldehyde + H2O <=> trans-3-Chloroacrylic acid + 2 H+ (R05237, EC 1.2.1.3). Catalysed by aldehyde dehydrogenase (NAD+): SRM_01418, aldH.
- cis-3-Chloro-2-propene-1-ol => cis-3-Chloroallyl aldehyde. cis-3-Chloro-2-propene-1-ol + NAD+ <=> cis-3-Chloroallyl aldehyde + NADH + H+ (R05234, EC 1.1.1.1). Catalysed by alcohol dehydrogenase: adh.
- cis-3-Chloroallyl aldehyde => cis-3-Chloroacrylic acid. cis-3-Chloroallyl aldehyde + H2O <=> cis-3-Chloroacrylic acid + 2 H+ (R05238, EC 1.2.1.3). Catalysed by aldehyde dehydrogenase (NAD+): SRM_01418, aldH.
